SRR22360816_bin.25 (ParkinsonLab/Chicken_microbiome): reductive glycine pathway of autotrophic CO2 fixation
Organism: an organism or community that the file does not name
6 reactions and 2 genes.

reaction | equation | compartment | EC | gene rule | PMID
rxn00175_c0: Acetate:CoA ligase (AMP-forming) | ATP + CoA + Acetate → PPi + H+ + AMP + Acetyl-CoA | cytosol | 6.2.1.1 | - | -
rxn00225_c0: ATP:acetate phosphotransferase | ATP + Acetate ⇌ ADP + Acetylphosphate | cytosol | 2.7.2.1 | k141_81567_650_1834 | -
rxn00226_c0: ATP:acetate adenylyltransferase | ATP + Acetate → PPi + Acetyl adenylate | cytosol | 6.2.1.1 | - | -
rxn00176_c0: acetyl adenylate:CoA acetyltransferase | CoA + Acetyl adenylate → H+ + AMP + Acetyl-CoA | cytosol | 6.2.1.1 | - | -
rxn00907_c0: 5,10-methylenetetrahydrofolate:NADP+ oxidoreductase | NADP + 5-10-Methylenetetrahydrofolate ⇌ NADPH + 5-10-Methenyltetrahydrofolate | cytosol | 1.5.1.5 | k141_160343_6892_6062 | -
rxn01211_c0: 5,10-Methenyltetrahydrofolate 5-hydrolase(decyclizing) | H2O + 5-10-Methenyltetrahydrofolate ⇌ H+ + 10-Formyltetrahydrofolate | cytosol | 3.5.4.9 | k141_160343_6892_6062 | -

Genes: k141_81567_650_1834, k141_160343_6892_6062